One subsystem of Bacillus_cereus_03BB108_SEED_model (yw595/SEED), a genome-scale metabolic model of Bacillus cereus 03BB108: 8 reactions and 10 genes.
The model file names no subsystems; reactions are grouped by the subsystem or pathway that their identifiers have in BiGG, VMH, KEGG or MetaCyc, so a group may be only a fragment of its pathway.

1. 1-Deoxy-D-xylulose-5-phosphate pyruvate-lyase (carboxylating), EC 2.2.1.7
   Pyruvate + H+ + Glyceraldehyde3-phosphate -> CO2 + 1-deoxy-D-xylulose5-phosphate  (cytosol)
   Genes: peg.4012

2. glycine oxidase, EC 1.4.3.19
   Glycine -> 3 H+ + Iminoglycine  (cytosol)
   Genes: peg.4306

3. Thiamin hydrolase, EC 3.5.99.2
   H2O + Thiamin <-> H+ + Toxopyrimidine + 4-Methyl-5--2-hydroxyethyl-thiazole  (cytosol)
   Genes: (peg.4301) or (peg.930)

4. ATP:4-amino-5-hydroxymethyl-2-methylpyrimidine 5-phosphotransferase, EC 2.7.1.49
   ATP + Toxopyrimidine <-> ADP + 4-Amino-5-phosphomethyl-2-methylpyrimidine  (cytosol)
   Genes: (peg.4310) or (peg.3045)

5. ATP:4-amino-2-methyl-5-phosphomethylpyrimidine phosphotransferase, EC 2.7.4.7
   ATP + 4-Amino-5-phosphomethyl-2-methylpyrimidine <-> ADP + 4-Amino-2-methyl-5-diphosphomethylpyrimidine  (cytosol)
   Genes: (peg.4310) or (peg.3045)

6. 2-Methyl-4-amino-5-hydroxymethylpyrimidine-diphosphate:4-methyl-5-, EC 2.5.1.3
   H+ + 4-Methyl-5--2-phosphoethyl-thiazole + 4-Amino-2-methyl-5-diphosphomethylpyrimidine <-> PPi + Thiamine phosphate  (cytosol)
   Genes: (peg.2861) or (peg.4305)

7. ATP:4-methyl-5-(2-hydroxyethyl)-thiazole 2-phosphotransferase, EC 2.7.1.50
   ATP + 4-Methyl-5--2-hydroxyethyl-thiazole <-> ADP + 4-Methyl-5--2-phosphoethyl-thiazole  (cytosol)
   Genes: peg.2860

8. ATP:thiamin pyrophosphotransferase, EC 2.7.6.2
   ATP + Thiamin <-> AMP + TPP  (cytosol)
   Genes: peg.5067

Genes: peg.4012, peg.4306, peg.4310, peg.3045, peg.4301, peg.930, peg.5067, peg.2861, peg.4305, peg.2860

Subsystem: Thiamine metabolism